Cardiolipin Biosynthesis CL(a-13:0/i-19:0/a-15:0/i-24:0)[rac] (SMP0467289)

Organism: Homo sapiens
Category: Metabolite Pathway / Metabolic

Description:
Cardiolipin (CL) is an important component of the inner mitochondrial membrane where it constitutes about 20% of the total lipid composition. It is essential for the optimal function of numerous enzymes that are involved in mitochondrial energy metabolism (Wikipedia). Cardiolipin biosynthesis occurs mainly in the mitochondria, but there also exists an alternative synthesis route for CDP-diacylglycerol that takes place in the endoplasmic reticulum. This second route may supplement this pathway. All membrane-localized enzymes are coloured dark green in the image. First, dihydroxyacetone phosphate (or glycerone phosphate) from glycolysis is used by the cytosolic enzyme glycerol-3-phosphate dehydrogenase [NAD(+)] to synthesize sn-glycerol 3-phosphate. Second, the mitochondrial outer membrane enzyme glycerol-3-phosphate acyltransferase esterifies an acyl-group to the sn-1 position of sn-glycerol 3-phosphate to form 1-acyl-sn-glycerol 3-phosphate (lysophosphatidic acid or LPA). Third, the enzyme 1-acyl-sn-glycerol-3-phosphate acyltransferase converts LPA into phosphatidic acid (PA or 1,2-diacyl-sn-glycerol 3-phosphate) by esterifying an acyl-group to the sn-2 position of the glycerol backbone. PA is then transferred to the inner mitochondrial membrane to continue cardiolipin synthesis. Fourth, magnesium-dependent phosphatidate cytidylyltransferase catalyzes the conversion of PA into CDP-diacylglycerol. Fifth, CDP-diacylglycerol--glycerol-3-phosphate 3-phosphatidyltransferase synthesizes phosphatidylglycerophosphate (PGP). Sixth, phosphatidylglycerophosphatase and protein-tyrosine phosphatase dephosphorylates PGP to form phosphatidylglycerol (PG). Last, cardiolipin synthase catalyzes the synthesis of cardiolipin by transferring a phosphatidyl group from a second CDP-diacylglycerol to PG. It requires a divalent metal cation cofactor.

References:
PMID 16678169, PMID 21173190, PMID 22409430, PMID 16460752, PMID 24549054, PMID 7772607, PMID 14702039, PMID 17974005